One subsystem of Path2Models BMID000000141584, a genome-scale metabolic model of Bacillus thuringiensis subsp. finitimus (strain YBT-020): 1 reaction and 6 genes.
The model assigns no subsystems; reactions are grouped by the KEGG pathway of their KEGG reaction, so a group may be only a fragment of its pathway. Arrows are two-way because the pipeline did not curate directions.

1. Acetyl-CoA:carbon-dioxide ligase (ADP-forming), EC 6.4.1.2
   H(+) + malonyl-CoA(5-) + ADP + phosphate <=> acetyl-CoA(4-) + ATP + bicarbonate  (intracellular)
   Genes: YBT020_12695 or YBT020_12700 or YBT020_20650 or YBT020_20655 or YBT020_22620 or YBT020_22625

Genes: YBT020_12695, YBT020_12700, YBT020_20650, YBT020_20655, YBT020_22620, YBT020_22625

Subsystem: Tetracycline biosynthesis